Exchange and demand reactions in an organism or community that the file does not name
Subsystem of SRR9275002.asm1 (Gibbons-Lab/2021_microbiome_course_data), a genome-scale metabolic model of an organism or community that the file does not name. It holds 231 reactions.

Boundary reactions, cytosol, leaves the system: 2-Octaprenyl-6-hydroxyphenol; P-Cresol; Lipoate (protein bound).
Boundary reactions, extracellular space, both ways: (S)-Propane-1,2-diol; 1,5-Diaminopentane; 2,5-diketo-D-gluconate; 2-Aminoethylphosphonate; N 2 methyl 3 5 dinitrophenyl 4 methyl 3 5 dinitroaniline; 2 methylpropanoic acid; 2-Phosphoglycolate; N N bis 3 5 dinitrotolyl amine; 3 methylbutanoic acid; 3-Oxoadipate; 4-Aminobutanoate; 4-Amino-5-hydroxymethyl-2-methylpyrimidine; 4-Hydroxy-benzyl alcohol; 4-Hydroxybenzoate; Trans 4 Hydroxy L proline; 5'-deoxyribose; L-alanine-L-glutamate; Alpha L Arabinan; L-Cysteate; 3 hydroxy 5Z 8Z tetradecedienic acid; D-Arabitol; L Arabinitol; Acetoacetate; Acetaldehyde; N-Acetyl-D-glucosamine; N-Acetyl-D-mannosamine; N-Acetylneuraminate; R Acetoin; Acetamide; Adenine; 2-Oxoglutarate; Beta-Alanine; Ala L asp L; Ala L glu L; D-Alanine; L-Alanine; N-Acetyl-D-glucosamine(anhydrous)N-Acetylmuramic acid; L-Arabinose; Alpha-L-Arabinan (3 subunits); Arbutin 6-phosphate; Arbutin; L-Arginine; L-Ascorbate; L-Asparagine; Arsenite; L-Aspartate; Beta Alaninamide; Biotin; Benzoate; Benzaldehyde; Benzyl alcohol; Calcium; Cellobiose; Cys Gly; Choline; Choline sulfate; N,N'-diacetylchitobiose; Citrate; Chloride; CO2; Carbon monoxide; Coenzyme A; Co2+; Creatine cytosol; L-Carnitine; Creatinine; Copper; L-Cysteine; Decanoate (n-C10:0); Dextrin; 4,5-dihydroxy-2,3-pentanedione; Diacetyl; Deoxyribose; 1-deoxy-D-xylulose; Enterochelin; Ethanolamine; Fe2+; Iron (Fe3+); Fe(III)dicitrate; Ferrypyoverdine P putida KT2440 specific; Fe-enterobactin; Folate; N-Formimidoyl-L-glutamate; D-Fructose; L-fuculose; Sn-Glycero-3-phosphocholine; Sn-Glycero-3-phosphoethanolamine; Glycerophosphoglycerol; Sn-Glycero-3-phospho-1-inositol; Glycerophosphoserine; Beta D-Galactose; D-Galactose; Galactitol; D-Glucosamine; Glycolaldehyde; D-Glucose; Alpha D-glucose; D-Glucarate; L-Glutamine; L-Glutamate; Beta-1,3/1,4-glucan (Barley, n=4, Glc beta1->3,4 Glc); Beta-1,3/1,4-glucan (Barley, n=6, Glc beta1->3,4 Glc); Glutarate; Gly asn L; Gly asp L; Glycine; Gly glu L; Gly pro L C7H12N2O3; D-Glyceraldehyde; Glycine betaine; Glycerol 3-phosphate; Glycerol; Glycolate; Reduced glutathione; Guanine; H2O; Hydrogen sulfide; H+; Bicarbonate; Hexanesulfonate; L-Histidine; L-Homoserine; Hexanoate (n-C6:0); Hypoxanthine; Isobutanol; Isocitrate; Indole 3 acetaldehyde; L-Isoleucine; Indole 3 acetate; Myo-Inositol; Iron bound extracellular staphyloferrin A; Iron bound extracellular staphyloferrin B; Potassium; Lactose; L-Leucine; Lipoate; Laminaribiose; L-Lysine; D-Malate; L-Malate; Maltose; Maltoheptaose; Maltohexaose; Maltotriose; Maltotetraose; D-Mannose; Mannobiose (beta-1,4); Mannotriose (beta-1,4); Melibiose; Methanol.
Boundary reactions, extracellular space, both ways: Met L ala L C8H16N2O3S; D-Methionine; L-Methionine; L methionine R oxide; L Methionine S oxide; L-methionine-R-sulfoxide; L-Methionine Sulfoxide; Magnesium; S-Methyl-L-methionine; Manganese; D-Mannitol; Molybdate; Methanesulfonate; Nicotinamide; Ammonium; Nitrite; Nitrate; O2; Octanoate (n-C8:0); Ornithine; Oxalate; Phenylacetaldehyde; Phenylethyl alcohol; Phenethylamine; L-Phenylalanine; Protoheme; Phosphate; Propionate (n-C3:0); Propanoyl phosphate; Diphosphate; L-Proline; Proline-histidine-glutamine tripeptide; Putrescine; Pyoverdine P putida specific; Raffinose; Ribitol; D-Ribose; Riboflavin C17H20N4O6; L-Rhamnose; Sulfur; Salmochelin-S4; Salmochelin-S4-Fe-III; D-Sorbitol; Selenate; D-Serine; L-Serine; Serine-glutamine-glycine tripeptide; Shikimate; Selenite; Sulfite; Sulfate; Spermidine; Staphyloferrin A; Staphyloferrin B; Succinate; Sucrose; L-tartrate; Taurine; Tetrathionate; Thiamin; L-Threonine; 2 4 6 Trinitrotoluene; Trehalose; L-Tryptophan; Thiosulfate; L-Tyrosine; Undecaprenyl diphosphate; Undecaprenyl phosphate; Uracil; Urate; Urea; L-Valine; Xanthine; Xylotriose; D-Xylose; Xylan (4 backbone units, 1 glcur side chain); Xylobiose; Zinc.